Transport, extracellular in [Ruminococcus] lactaris ATCC 29176
Subsystem of Ruminococcus lactaris ATCC 29176 (cgj-tang/MAMBO_MCMC_run), a genome-scale metabolic model of [Ruminococcus] lactaris ATCC 29176. It holds 40 reactions and 27 genes.
The model file names no subsystems; reactions are grouped by the subsystem or pathway that their identifiers have in BiGG, VMH, KEGG or MetaCyc, so a group may be only a fragment of its pathway.

1. acetaldehyde reversible transport
   acetaldehyde [extracellular] ⇌ acetaldehyde [cytosol]

2. acetate transporter
   acetate [extracellular] ⇌ acetate [cytosol]

3. L-alanyl-L-glutamate transport via ABC system
   L-alanyl-L-glutamate [extracellular] + ATP [cytosol] + H2O [cytosol] → ADP [cytosol] + L-alanyl-L-glutamate [cytosol] + H+ [cytosol] + phosphate [cytosol]

4. L-alanine reversible transport via proton symport
   L-alanine [extracellular] + H+ [extracellular] ⇌ L-alanine [cytosol] + H+ [cytosol]

5. Biotin transport via ABC system
   ATP [cytosol] + Biotin [extracellular] + H2O [cytosol] → ADP [cytosol] + Biotin [cytosol] + H+ [cytosol] + phosphate [cytosol]
   Genes: 0000000.0.peg.320

6. Butyrate transport via proton symport
   butyrate [extracellular] + H+ [extracellular] → butyrate [cytosol] + H+ [cytosol]

7. Cob(1)alamin transport via ABC system, EC 3.6.3.33
   ATP [cytosol] + Cob(I)alamin [extracellular] + H2O [cytosol] → ADP [cytosol] + Cob(I)alamin [cytosol] + H+ [cytosol] + phosphate [cytosol]
   Genes: 0000000.0.peg.420 and 0000000.0.peg.421 and 0000000.0.peg.422

8. CO2 transporter via diffusion
   CO2 [extracellular] ⇌ CO2 [cytosol]

9. Cobalt transport via ABC system
   ATP [cytosol] + Co2+ [extracellular] + H2O [cytosol] → ADP [cytosol] + Co2+ [cytosol] + H+ [cytosol] + phosphate [cytosol]

10. M-diaminopimelic acid ABC transport
   meso-2,6-Diaminoheptanedioate [extracellular] + ATP [cytosol] + H2O [cytosol] → meso-2,6-Diaminoheptanedioate [cytosol] + ADP [cytosol] + H+ [cytosol] + phosphate [cytosol]

11. Dextrin uptake via ABC transporter
   ATP [cytosol] + Dextrin [extracellular] + H2O [cytosol] → ADP [cytosol] + Dextrin [cytosol] + H+ [cytosol] + phosphate [cytosol]

12. Deoxyribose transport via ABC system
   ATP [cytosol] + 2-deoxy-D-ribose [extracellular] + H2O [cytosol] → ADP [cytosol] + 2-deoxy-D-ribose [cytosol] + H+ [cytosol] + phosphate [cytosol]
   Genes: 0000000.0.peg.732

13. D-lactate transport via proton symport
   H+ [extracellular] + (R)-lactate [extracellular] ⇌ H+ [cytosol] + (R)-lactate [cytosol]

14. ethanol reversible transport, EC 2.8.2.4
   ethanol [extracellular] ⇌ ethanol [cytosol]

15. formate transport in via proton symport
   Formate [extracellular] + H+ [extracellular] ⇌ Formate [cytosol] + H+ [cytosol]
   Genes: 0000000.0.peg.885

16. hydrolysis of Glycylleucine in the small intestine for cellular uptake, EC 3.4.11.2
   Glycylleucine + H2O ⇌ Glycine + L-leucine  (cytosol)
   Genes: 0000000.0.peg.1305 or 0000000.0.peg.2333

17. hydrolysis of Prolylglycine in the small intestine for cellular uptake, EC 3.4.13.18
   Glycylproline + H2O ⇌ Glycine + L-proline  (cytosol)
   Genes: 0000000.0.peg.1305 or 0000000.0.peg.2333

18. proline transporter
   Sodium [extracellular] + L-proline [extracellular] ⇌ Sodium [cytosol] + L-proline [cytosol]
   Genes: 0000000.0.peg.1757 or 0000000.0.peg.799

19. H2O transport via diffusion
   H2O [extracellular] ⇌ H2O [cytosol]

20. Mercury (Hg+2) ABC transporter
   ATP [cytosol] + H2O [cytosol] + Hg2+ [cytosol] → ADP [cytosol] + H+ [cytosol] + Hg2+ [extracellular] + phosphate [cytosol]
   Genes: 0000000.0.peg.1280 or 0000000.0.peg.1335 or 0000000.0.peg.157

21. Hypoxanthine transport
   Hypoxanthine [extracellular] ⇌ Hypoxanthine [cytosol]
   Genes: 0000000.0.peg.1251

22. L-lysine reversible transport via proton symport
   H+ [extracellular] + L-lysinium(1+) [extracellular] ⇌ H+ [cytosol] + L-lysinium(1+) [cytosol]

23. L-lactate reversible transport via proton symport
   H+ [extracellular] + (S)-lactate [extracellular] ⇌ H+ [cytosol] + (S)-lactate [cytosol]

24. mannitol transport in via proton symport
   H+ [extracellular] + D-Mannitol [extracellular] ⇌ H+ [cytosol] + D-Mannitol [cytosol]

25. Nicotinic acid transport by proton symport reversible
   H+ [cytosol] + Nicotinate [cytosol] ⇌ H+ [extracellular] + Nicotinate [extracellular]

26. sodium proton antiporter (H:NA is 1:1)
   H+ [extracellular] + Sodium [cytosol] ⇌ H+ [cytosol] + Sodium [extracellular]
   Genes: 0000000.0.peg.1205 or 0000000.0.peg.1205

27. NH4tb, EC 3.2.1.18
   Ammonium [extracellular] ⇌ Ammonium [cytosol]
   Genes: 0000000.0.peg.2290

28. o2 transport (diffusion), EC 3.1.3.5
   O2 [extracellular] ⇌ O2 [cytosol]

29. Lead (Pb+2) ABC transporter
   ATP [cytosol] + H2O [cytosol] + Lead [cytosol] → ADP [cytosol] + H+ [cytosol] + Lead [extracellular] + phosphate [cytosol]
   Genes: 0000000.0.peg.1280 or 0000000.0.peg.1335 or 0000000.0.peg.157

30. pyridoxamine transport via diffusion, EC 4.2.3.12
   Pyridoxamine [extracellular] ⇌ Pyridoxamine [cytosol]
   Genes: 471875.6.peg.1192

31. pyridoxine transport via diffusion, EC 3.4.2.1
   Pyridoxine [extracellular] ⇌ Pyridoxine [cytosol]
   Genes: 471875.6.peg.1192

32. Pyridoxal transport, EC 3.4.2.1
   Pyridoxal [extracellular] ⇌ Pyridoxal [cytosol]
   Genes: 471875.6.peg.1192

33. D-ribose transport out via ABC system
   ATP [cytosol] + H2O [cytosol] + D-ribose [cytosol] → ADP [cytosol] + H+ [cytosol] + phosphate [cytosol] + D-ribose [extracellular]
   Genes: 0000000.0.peg.732

34. riboflavin transport in via proton symport reversible
   H+ [extracellular] + Riboflavin [extracellular] ⇌ H+ [cytosol] + Riboflavin [cytosol]
   Genes: 0000000.0.peg.2273

35. succinate transport via proton symport
   H+ [extracellular] + Succinate [extracellular] ⇌ H+ [cytosol] + Succinate [cytosol]

36. Urea transport via facilitate diffusion, EC 2.7.4.14
   Urea [extracellular] ⇌ Urea [cytosol]

37. D-xylose reversible transport, EC 1.1.1.204
   aldehydo-D-xylose [extracellular] ⇌ aldehydo-D-xylose [cytosol]
   Genes: 0000000.0.peg.2411

38. Major Facilitator(MFS) TCDB:2.A.1.14.6
   Chloride [extracellular] ⇌ Chloride [cytosol]
   Genes: 0000000.0.peg.1071 or 0000000.0.peg.429

39. potassium transport via uniport reversible (facilitated diffusion)
   potassium [extracellular] ⇌ potassium [cytosol]
   Genes: 0000000.0.peg.1999 or 0000000.0.peg.762

40. potassium proton antiporter irreversible
   H+ [extracellular] + potassium [cytosol] → H+ [cytosol] + potassium [extracellular]
   Genes: 0000000.0.peg.1255 or (0000000.0.peg.1256 and 0000000.0.peg.621 and 0000000.0.peg.622)